6D03 (sirno/niche_expansion_data): Exchange and demand reactions
Organism: an organism or community that the file does not name
266 reactions.

Boundary reactions, extracellular space, both ways: D-Glucose; H2O; 1,4-alpha-D-glucan; 2',3'-Cyclic AMP; 2',3'-Cyclic CMP; 2',3'-Cyclic GMP; 2',3'-Cyclic UMP; 2,3-diaminopropionate; H+; Bicarbonate; 2 Hydroxymethyl phenol; 3,4-Dihydroxybenzoate; 3,4-Dihydroxyphenylacetaldehyde; L-Leucine; 3'-AMP; 3'-cmp; 3'-GMP; 3 Hydroxyphenylacetic acid; 3-Methylbutanoic acid; L-alanine-D-glutamate-meso-2,6-diaminoheptanedioate; 3'-UMP; L-Alanine; Chloride; L-alanine-D-glutamate-meso-2,6-diaminoheptanedioate-D-alanine; Dextrin; L-Arabinose; 4-Aminobutanoate; Acetaldehyde; N-Acetyl-D-galactosamine 1-phosphate; N-Acetyl-D-glucosamine 1-phosphate; N-Acetyl-D-glucosamine; Acetate; Choline; N-Acetyl-D-mannosamine; N-Acetylmuramate; N-Acetylneuraminate; Phosphate; O-Acetyl-L-serine; R Acetoin; Adenosine; Ammonium; Adenine; Agmatine; L-Malate; D-Alanyl-D-alanine; L-Asparagine; L-Cysteine; D-Alanine; L-Glutamine; Glycine; L-Serine; L-Threonine; L-Arginine; AMP; Cys-Gly; Maltose; Maltotriose; N-Acetyl-D-glucosamine(anhydrous)N-Acetylmuramic acid; D Arabinose; Fe3+; Arbutin; L-Lysine; Ornithine; L-Ascorbate; L-Aspartate; Arsenite; Arsenate; Potassium; L-Proline; Cellobiose; Methanol; Butanol; Butyrate (n-C4:0); Benzoate; Calcium; Choline sulfate; N,N'-diacetylchitobiose; Citrate; Magnesium; Mn2+; Co2+; Zinc; Succinate; Formate; Cold adapted KDO(2)-lipid (A); Oxalate; CMP; CO2; Core oligosaccharide lipid A; Cytosine; Cu2+; Cu+; O2; D-Cysteine; L-Glutamate; Cytidine; Diacetyl; Deoxyadenosine; Deoxyinosine; DAMP; Decanoate (n-C10:0); DCMP; Deoxycytidine; Dodecanoate (n-C12:0); DGMP; Deoxyguanosine; DIMP; D-Lactate; Dimethyl sulfide; Dimethyl sulfoxide; Dopamine; Deoxyribose; DTMP; DUMP; Deoxyuridine; 1-deoxy-D-xylulose; Phosphoethanolamine KDO(2)-lipid (A); Hexadecanoate (n-C16:0); Hexadecenoate (n-C16:1); Octadecanoate (n-C18:0); Octadecenoate (n-C18:1); Tetradecanoate (n-C14:0); Ethanolamine; Ethanol; H2; Formaldehyde; Fe2+; Fe(III)dicitrate; Ferric 2,3-dihydroxybenzoylserine; Enterochelin; Fe-enterobactin; Formamide; D-Fructose; D-Fructuronate; Fumarate; D-Glucose 1-phosphate; Sn-Glycero-3-phosphocholine; Sn-Glycero-3-phosphoethanolamine; Glycerophosphoglycerol; Sn-Glycero-3-phospho-1-inositol; Glycerophosphoserine; Alpha-D-Galactose 1-phosphate; D-Galactose; Beta D-Galactose; D-Galactonate; D Galactarate; D-Galactarate; Galactitol; D-Glucosamine; Reduced glutathione.
Boundary reactions, extracellular space, both ways: D-Gluconate; D-Glucarate; D-Glucuronate 1-phosphate; D-Glucuronate; Glycerol 3-phosphate; Glycine betaine; Glycerol 2-phosphate; Glycolate; Glycerol; 4-Amino-4-deoxy-L-arabinose modified core oligosaccharide lipid A (G. metallireducens, variant 1); GMP; Guanosine; Hydrogen peroxide; Guanine; Hydrogen sulfide; 3-hydroxycinnamic acid; Protoheme; Hexanesulfonate; L-Histidine; L-Homoserine; 4-Hydroxyphenylacetate; Hydroquinone; Hypoxanthine; Hexanoate (n-C6:0); Taurine; L-Isoleucine; IMP; Indole; Myo-Inositol; KDO(2)-lipid IV(A); Lactose; L-alanine-L-glutamate; KDO(2)-lipid (A); L-Lactate; Maltoheptaose; Maltohexaose; Maltopentaose; Maltotetraose; D-Mannose; 2(alpha-D-Mannosyl)-D-glycerate; Melibiose; L-Methionine; L Methionine S oxide; L methionine R oxide; D-Mannitol; Molybdate; Undecaprenyl diphosphate; Methanesulfonate; Nitrous oxide; Nicotinate; NMN; Nitrite; UMP; N Ribosylnicotinamide C11H15N2O5; Nitrate; Nitric oxide; Uridine; Octanoate (n-C8:0); Phenylacetaldehyde; Propionate (n-C3:0); Phenylpropanoate; L-Prolinylglycine; Putrescine; Pyridoxamine; Pyridoxine; Pyruvate; Quinate; UDPglucose; Sulfate; L-Tryptophan; L-Tyrosine; L-Valine; Raffinose; Ribitol; Spermidine; UDPgalactose; Urea; D-Ribose; Salmochelin-S4-Fe-III; Salmochelin-S4; Salicin; D-Sorbitol; Sulfite; Sulfur; Sucrose; D-tartrate; L-tartrate; Tetrathionate; Thiamin; Thymidine; Trimethylamine; Trimethylamine N-oxide; Toluene; Trehalose; Thiosulfate; Tetradecenoate (n-C14:1); UDP-N-acetyl-D-glucosamine; Undecaprenyl phosphate; UDP-N-acetyl-D-galactosamine; UDP-D-glucuronate; Uracil; Vanillate; Xanthine; Xanthosine 5'-phosphate; Xanthosine; D-Xylose; L-Xylulose.
Boundary reactions, cytosol, leaves the system: 2-Octaprenyl-6-hydroxyphenol; P-Cresol; 4-Hydroxy-benzyl alcohol; 5'-deoxyribose; Bis-molybdopterin guanine dinucleotide; Heme O; Lipoate (protein bound); (2R,4S)-2-methyl-2,3,3,4-tetrahydroxytetrahydrofuran; Siroheme.